One subsystem of 199.901 (emmamglass/PATHGENN), a genome-scale metabolic model of Campylobacter concisus: 4 reactions and 4 genes.
The model file names no subsystems; reactions are grouped by the subsystem or pathway that their identifiers have in BiGG, VMH, KEGG or MetaCyc, so a group may be only a fragment of its pathway.
The model names genes by KEGG entries, such as lan:Lacal_0669. These are probably homologs, not this organism's own genes.

1. maltose glucohydrolase, EC 3.2.1.20
   Maltose + H2O <=> 2 ALPHA-D-GLUCOSE  (cytosol)
   Genes: lan:Lacal_0669

2. R06088, EC 3.2.1.20, 3.2.1.26, 3.2.1.48
   H2O + Sucrose <=> FRUCTOSE + ALPHA-D-GLUCOSE  (cytosol)
   Genes: lan:Lacal_0669

3. UDP glucuronic epimerase, EC 5.1.3.6
   UDPglucuronate <=> UDPgalacturonate  (cytosol)
   Genes: cco:CCC13826_0468 or deo:CAY53_10930

4. Udp-Glucuronate Decarboxylase, EC 4.1.1.35
   H+ + UDPglucuronate => UDP-xylose + CO2  (cytosol)
   Genes: hmr:Hipma_1654

Genes: lan:Lacal_0669, cco:CCC13826_0468, deo:CAY53_10930, hmr:Hipma_1654

Subsystem: Starch and sucrose metabolism